# Cardiolipin Biosynthesis CL(18:2(9Z,12Z)/18:4(6Z,9Z,12Z,15Z)/16:0/22:5(7Z,10Z,13Z,16Z,19Z)) (SMP0295694, PW301337)

Organism: Mus musculus
Category: Metabolite Pathway / Metabolic
Propagated by homology from PW219489

## Summary
Cardiolipin (CL) is an important component of the inner mitochondrial membrane where it constitutes about 20% of the total lipid composition. It is essential for the optimal function of numerous enzymes that are involved in mitochondrial energy metabolism (Wikipedia). Cardiolipin biosynthesis occurs mainly in the mitochondria, but there also exists an alternative synthesis route for CDP-diacylglycerol that takes place in the endoplasmic reticulum. This second route may supplement this pathway. All membrane-localized enzymes are coloured dark green in the image. First, dihydroxyacetone phosphate (or glycerone phosphate) from glycolysis is used by the cytosolic enzyme glycerol-3-phosphate dehydrogenase [NAD(+)] to synthesize sn-glycerol 3-phosphate. Second, the mitochondrial outer membrane enzyme glycerol-3-phosphate acyltransferase esterifies an acyl-group to the sn-1 position of sn-glycerol 3-phosphate to form 1-acyl-sn-glycerol 3-phosphate (lysophosphatidic acid or LPA). Third, the enzyme 1-acyl-sn-glycerol-3-phosphate acyltransferase converts LPA into phosphatidic acid (PA or 1,2-diacyl-sn-glycerol 3-phosphate) by esterifying an acyl-group to the sn-2 position of the glycerol backbone. PA is then transferred to the inner mitochondrial membrane to continue cardiolipin synthesis. Fourth, magnesium-dependent phosphatidate cytidylyltransferase catalyzes the conversion of PA into CDP-diacylglycerol. Fifth, CDP-diacylglycerol--glycerol-3-phosphate 3-phosphatidyltransferase synthesizes phosphatidylglycerophosphate (PGP). Sixth, phosphatidylglycerophosphatase and protein-tyrosine phosphatase dephosphorylates PGP to form phosphatidylglycerol (PG). Last, cardiolipin synthase catalyzes the synthesis of cardiolipin by transferring a phosphatidyl group from a second CDP-diacylglycerol to PG. It requires a divalent metal cation cofactor.

## Reactions among these elements
1. Dihydroxyacetone phosphate + NADH => Glycerol 3-phosphate + NAD; enzyme: Glycerol-3-phosphate dehydrogenase [NAD(+)], cytoplasmic (Gpd1)
2. Linoleoyl-CoA + Glycerol 3-phosphate => Coenzyme A + LysoPA(18:2(9Z,12Z)/0:0); enzyme: Glycerol-3-phosphate acyltransferase (Gpam), glycerol-3-phosphate acyltransferase
3. LysoPA(18:2(9Z,12Z)/0:0) + Stearidonoyl-CoA => Coenzyme A + PA(18:2(9Z,12Z)/18:4(6Z,9Z,12Z,15Z)); enzyme: 1-Acyl-sn-glycerol-3-phosphate acyltransferase epsilon

## Proteins
Glycerol-3-phosphate dehydrogenase [NAD(+)], cytoplasmic (Gpd1, P13707); Glycerol-3-phosphate dehydrogenase [NAD(+)], cytoplasmic (Gpd1, Q5DTS5); 1-Acyl-sn-glycerol-3-phosphate acyltransferase epsilon (Agpat5, Q9D1E8); 1-acyl-sn-glycerol-3-phosphate acyltransferase epsilon (Agpat5, Q8CGN6); Phosphatidate cytidylyltransferase 2 (Cds2, Q99L43); Phosphatidate cytidylyltransferase 2 (Cds2, Q6NSU1); CDP-diacylglycerol--glycerol-3-phosphate 3-phosphatidyltransferase, mitochondrial (Pgs1, Q8BHF7); CDP-diacylglycerol--glycerol-3-phosphate 3-phosphatidyltransferase, mitochondrial (Pgs1, Q8R4R7); Phosphatidylglycerophosphatase and protein-tyrosine phosphatase 1 (Ptpmt1, Q66GT5); Phosphatidylglycerophosphatase and protein-tyrosine phosphatase 1 (Ptpmt1, Q9D622); Glycerol-3-phosphate acyltransferase; Cardiolipin synthase

## Genes in the diagram
Gpam, Crls1

## Metabolites
CDP-DG(16:0/22:5(7Z,10Z,13Z,16Z,19Z)); Coenzyme A; Cytidine monophosphate; Cytidine triphosphate; Dihydroxyacetone phosphate; Glycerol 3-phosphate; Hydrogen Ion; Linoleoyl-CoA; LysoPA(18:2(9Z,12Z)/0:0); NAD; NADH; PA(18:2(9Z,12Z)/18:4(6Z,9Z,12Z,15Z)); PG(16:0/16:0); Phosphate; Pyrophosphate; Stearidonoyl-CoA; Water

## References
PMID 3027100, PMID 3755721, PMID 3015943, PMID 1721057, PMID 16682971, PMID 16141072